Pathway: Two-component system - Staphylococcus aureus subsp. aureus ST228/16125 (MRSA)
KEGG pathway sauw02020
Organism: Staphylococcus aureus subsp. aureus ST228/16125 (MRSA) (Prokaryotes > Bacteria > Bacilli > Staphylococcus)
The steps and any description are KEGG's general ones. This genome's genes are matched to them by orthology.
Class: Environmental Information Processing > Signal transduction

## Interactions and regulation (reference wiring, genes placed by orthology)
Orthophosphate is linked to phoR (relation type not given).
phoR activates phoP by phosphorylation.
phoP induces expression of phoB.
Potassium cation activates SAI5S5_1015250 [kdpD].
SAI5S5_1015250 [kdpD] activates kdpE by phosphorylation.
kdpE induces expression of kdpA1, kdpB2 and kdpC.

## Genes
phoR (SAI5S5_1012290): Alkaline phosphatase synthesis sensor protein [K07636; EC 2.7.13.3]
phoP (SAI5S5_1012300): Alkaline phosphatase synthesis transcriptional regulatory protein [K07658]
phoB (SAI5S5_1019580): Alkaline phosphatase III [K01077; EC 3.1.3.1]
pstS (SAI5S5_1010000): Phosphate-binding protein pstS [K02040]
SAI5S5_1012620: Similar to serine proteinase Do [K04771; EC 3.4.21.107]
SAI5S5_1015250: ATPase, histidine kinase-, DNA gyrase B-, and HSP90-like domain protein [K07646; EC 2.7.13.3]
kdpE (SAI5S5_1015260): KDP operon transcriptional regulatory protein [K07667]
kdpA1 (SAI5S5_1015240): Potassium-transporting ATPase [K01546]
kdpB2 (SAI5S5_1015230): Potassium-transporting ATPase [K01547; EC 7.2.2.6]
kdpC (SAI5S5_1015220): Potassium-transporting ATPase [K01548]
